Pathway: Lysine biosynthesis - Helicobacter pylori F16
KEGG pathway hef00300
Organism: Helicobacter pylori F16 (Prokaryotes > Bacteria > Campylobacterota > Helicobacter)
Projected from a reference pathway through KEGG orthologs, so not all of it need apply to this organism.
Class: Metabolism > Amino acid metabolism

Lysine biosynthesis, succinyl-DAP pathway, aspartate => lysine (module M00016, partly present):
1) L-Aspartate => 4-Phospho-L-aspartate. ATP + L-Aspartate <=> ADP + 4-Phospho-L-aspartate (R00480, EC 2.7.2.4). Catalysed by aspartate kinase: lysC (HPF16_1163).
2) 4-Phospho-L-aspartate => L-Aspartate 4-semialdehyde. L-Aspartate 4-semialdehyde + Orthophosphate + NADP+ <=> 4-Phospho-L-aspartate + NADPH + H+ (R02291, EC 1.2.1.11). Catalysed by aspartate-semialdehyde dehydrogenase: asd (HPF16_1127).
3) L-Aspartate 4-semialdehyde => (2S,4S)-4-Hydroxy-2,3,4,5-tetrahydrodipicolinate. L-Aspartate 4-semialdehyde + Pyruvate <=> (2S,4S)-4-Hydroxy-2,3,4,5-tetrahydrodipicolinate + H2O (R10147, EC 4.3.3.7). Catalysed by 4-hydroxy-tetrahydrodipicolinate synthase: dapA (HPF16_0437).
4) (2S,4S)-4-Hydroxy-2,3,4,5-tetrahydrodipicolinate => 2,3,4,5-Tetrahydrodipicolinate. 2,3,4,5-Tetrahydrodipicolinate + NAD+ + H2O <=> (2S,4S)-4-Hydroxy-2,3,4,5-tetrahydrodipicolinate + NADH + H+ (R04198, EC 1.17.1.8). Catalysed by 4-hydroxy-tetrahydrodipicolinate reductase: dapB (HPF16_0845). Alternatively: 2,3,4,5-Tetrahydrodipicolinate + NADP+ + H2O <=> (2S,4S)-4-Hydroxy-2,3,4,5-tetrahydrodipicolinate + NADPH + H+ (R04199, EC 1.17.1.8). Catalysed by 4-hydroxy-tetrahydrodipicolinate reductase: dapB.
5) 2,3,4,5-Tetrahydrodipicolinate => N-Succinyl-2-L-amino-6-oxoheptanedioate. Succinyl-CoA + 2,3,4,5-Tetrahydrodipicolinate + H2O <=> CoA + N-Succinyl-2-L-amino-6-oxoheptanedioate (R04365, EC 2.3.1.117). Catalysed by 2,3,4,5-tetrahydropyridine-2,6-dicarboxylate N-succinyltransferase: dapD (HPF16_0733).
6) N-Succinyl-2-L-amino-6-oxoheptanedioate <=> N-Succinyl-LL-2,6-diaminoheptanedioate. Reaction R04475. No gene is listed for this step.
7) N-Succinyl-LL-2,6-diaminoheptanedioate => LL-2,6-Diaminoheptanedioate. N-Succinyl-LL-2,6-diaminoheptanedioate + H2O <=> Succinate + LL-2,6-Diaminoheptanedioate (R02734, EC 3.5.1.18). Catalysed by succinyl-diaminopimelate desuccinylase: dapE (HPF16_0220).
8) LL-2,6-Diaminoheptanedioate <=> meso-2,6-Diaminoheptanedioate (R02735, EC 5.1.1.7). Catalysed by diaminopimelate epimerase: dapF (HPF16_0793).
9) meso-2,6-Diaminoheptanedioate => L-Lysine. meso-2,6-Diaminoheptanedioate <=> L-Lysine + CO2 (R00451, EC 4.1.1.20). Catalysed by diaminopimelate decarboxylase: lysA (HPF16_0298).

Further reactions:
* meso-2,6-Diaminoheptanedioate => UDP-N-acetylmuramoyl-L-alanyl-gamma-D-glutamyl-meso-2,6-diaminopimelate. ATP + UDP-N-acetylmuramoyl-L-alanyl-D-glutamate + meso-2,6-Diaminoheptanedioate <=> ADP + Orthophosphate + UDP-N-acetylmuramoyl-L-alanyl-gamma-D-glutamyl-meso-2,6-diaminopimelate (R02788, EC 6.3.2.13). Catalysed by UDP-N-acetylmuramoyl-L-alanyl-D-glutamate--2,6-diaminopimelate ligase: murE (HPF16_1391).
* UDP-N-acetylmuramoyl-L-alanyl-gamma-D-glutamyl-meso-2,6-diaminopimelate => UDP-N-acetylmuramoyl-L-alanyl-D-glutamyl-6-carboxy-L-lysyl-D-alanyl-D-alanine. ATP + UDP-N-acetylmuramoyl-L-alanyl-gamma-D-glutamyl-meso-2,6-diaminopimelate + D-Alanyl-D-alanine <=> ADP + Orthophosphate + UDP-N-acetylmuramoyl-L-alanyl-D-glutamyl-6-carboxy-L-lysyl-D-alanyl-D-alanine (R04617, EC 6.3.2.10). Catalysed by UDP-N-acetylmuramoyl-tripeptide--D-alanyl-D-alanine ligase: murF (HPF16_0623).
* L-Homoserine <=> L-Aspartate 4-semialdehyde. L-Homoserine + NAD+ <=> L-Aspartate 4-semialdehyde + NADH + H+ (R01773, EC 1.1.1.3). Catalysed by homoserine dehydrogenase: hom (HPF16_0538).
* L-Homoserine <=> L-Aspartate 4-semialdehyde. L-Homoserine + NADP+ <=> L-Aspartate 4-semialdehyde + NADPH + H+ (R01775, EC 1.1.1.3). Catalysed by homoserine dehydrogenase: hom.
